KBase model GCF_001688625.1: Valine, leucine and isoleucine degradation
Organism: Flavonifractor plautii
9 reactions and 16 genes.
The model file names no subsystems; reactions are grouped by the subsystem or pathway that their identifiers have in BiGG, VMH, KEGG or MetaCyc, so a group may be only a fragment of its pathway.

1. (2S,3S)-3-hydroxy-2-methylbutanoyl-CoA:NAD+ oxidoreductase (rxn02933_c0), EC 1.1.1.178, 1.1.1.35
   NAD + 2-methyl-3-hydroxy-butyryl-CoA <=> NADH + H+ + 2-Methylacetoacetyl-CoA  (cytosol)
   Genes: A4U99_RS15055 and A4U99_RS02410 and A4U99_RS15920

2. acetyl-CoA:propanoyl-CoA 2-C-acetyltransferase (rxn00676_c0), EC 2.3.1.16, 2.3.1.9
   Acetyl-CoA + Propionyl-CoA <=> CoA + 2-Methylacetoacetyl-CoA  (cytosol)
   Genes: A4U99_RS00555 and A4U99_RS02430 and A4U99_RS15900 and A4U99_RS03850 and A4U99_RS00660 and A4U99_RS00290 and A4U99_RS13610

3. L-Isoleucine:2-oxoglutarate aminotransferase (rxn01575_c0), EC 2.6.1.42
   2-Oxoglutarate + L-Isoleucine <=> L-Glutamate + 3MOP  (cytosol)
   Genes: A4U99_RS00855

4. L-Valine:2-oxoglutarate aminotransferase (rxn00903_c0), EC 2.6.1.42, 2.6.1.6
   2-Oxoglutarate + L-Valine <=> L-Glutamate + 3-Methyl-2-oxobutanoate  (cytosol)
   Genes: A4U99_RS00855

5. L-Leucine:2-oxoglutarate aminotransferase (rxn00806_c0), EC 2.6.1.42, 2.6.1.6, 2.6.1.67
   2-Oxoglutarate + L-Leucine <=> L-Glutamate + 4MOP  (cytosol)
   Genes: A4U99_RS00855

6. (S)-3-Hydroxyisobutyryl-CoA hydro-lyase (rxn02949_c0), EC 4.2.1.17
   H2O + Methacrylyl-CoA <=> (S)-3-Hydroxyisobutyryl-CoA  (cytosol)
   Genes: A4U99_RS02435 and A4U99_RS02440 and A4U99_RS13710

7. (2S,3S)-3-Hydroxy-2-methylbutanoyl-CoA hydro-liase (rxn02934_c0), EC 4.2.1.17
   2-methyl-3-hydroxy-butyryl-CoA <=> H2O + Tiglyl-CoA  (cytosol)
   Genes: A4U99_RS02435 and A4U99_RS02440 and A4U99_RS13710

8. Methylmalonyl-CoA epimerase (rxn01996_c0), EC 5.1.99.1
   L-methylmalonyl-CoA <=> D-methylmalonyl-CoA  (cytosol)
   Genes: A4U99_RS07505

9. (R)-Methylmalonyl-CoA CoA-carbonylmutase (rxn00602_c0), EC 5.4.99.2
   L-methylmalonyl-CoA <=> Succinyl-CoA  (cytosol)
   Genes: A4U99_RS07520